One subsystem of AGORA2 Helicobacter pylori GAM100Ai, a genome-scale metabolic model of Helicobacter pylori GAM100Ai, version 2.01: 12 reactions and 18 genes.
Reactions are grouped by the subsystem they have in other AGORA2 strains.

- 2 Acetyl-CoA <=> Acetoacetyl-CoA + CoA in the cytoplasm. Acetyl Coenzyme A C-Acetyltransferase (EC 2.3.1.9), encoded by HMPREF1391_RS10225 or WP_025449465.1 or HMPREF1391_RS10225.
- chorismate + L-glutamine => anthranilate + L-glutamate + H+ + Pyruvate in the cytoplasm. anthranilate synthase (EC 4.1.3.27), encoded by 1159019.3.1459_2.peg or 1159019.3.1460_1.peg.
- anthranilate + 5-Phospho-alpha-D-ribose 1-diphosphate => Diphosphate + N-(5-Phospho-D-ribosyl)anthranilate in the cytoplasm. anthranilate phosphoribosyltransferase (EC 2.4.2.18), encoded by 1159019.3.1458_5.peg.
- N-(5-Phospho-D-ribosyl)anthranilate <=> 1-(2-Carboxyphenylamino)-1-deoxy-D-ribulose 5-phosphate in the cytoplasm. phosphoribosylanthranilate isomerase (EC 5.3.1.24), encoded by 1159019.3.1457_9_6.peg.
- 1-(2-Carboxyphenylamino)-1-deoxy-D-ribulose 5-phosphate + H+ => C-(3-Indolyl)-glycerol 3-phosphate + CO2 + H2O in the cytoplasm. indole-3-glycerol-phosphate synthase (EC 4.1.1.48), encoded by 1159019.3.1457_9_6.peg.
- C-(3-Indolyl)-glycerol 3-phosphate + L-serine => Glyceraldehyde 3-phosphate + H2O + L-tryptophan in the cytoplasm. tryptophan synthase (indoleglycerol phosphate) (EC 4.2.1.20), encoded by 1159019.3.1455_10.peg or 1159019.3.1456_11.peg.
- C-(3-Indolyl)-glycerol 3-phosphate <=> Glyceraldehyde 3-phosphate + Indole in the cytoplasm. (1S,2R)-1-C-(indol-3-yl)glycerol 3-phosphate (EC 4.2.1.20), encoded by HMPREF1391_RS09480 and HMPREF1391_RS09485.
- Indole + L-serine => H2O + L-tryptophan in the cytoplasm. tryptophan synthase (indole) (EC 4.2.1.122, 4.2.1.20), encoded by HMPREF1391_RS09485 and HMPREF1391_RS09480.
- chorismate + Ammonium => anthranilate + H2O + H+ + Pyruvate in the cytoplasm. anthranilate synthase 2 (EC 4.1.3.27), encoded by (HMPREF1391_RS09505 or HMPREF1391_RS10290) and HMPREF1391_RS09500.
- 5-(beta-Formylethyl)-4,6-dihydroxypicolinate + H2O + NADP+ <=> 5-(beta-Carboxyethyl)-4,6-dihydroxypicolinate + 2 H+ + NADPH in the cytoplasm. 5-(2-Formylethyl)-4,6-dihydroxypicolinate: NADP+ Oxidoreductase, encoded by WP_001918347.1 or HMPREF1391_RS06115.
- 5-(beta-Formylethyl)-4,6-dihydroxypicolinate + H2O + NAD+ <=> 5-(beta-Carboxyethyl)-4,6-dihydroxypicolinate + 2 H+ + NADH in the cytoplasm. 5-(2-Formylethyl)-4,6-dihydroxypicolinate: NAD+ Oxidoreductase, encoded by HMPREF1391_RS06115 or WP_001918347.1.
- 2 3-hydroxyanthranilate + 4 O2 => Cinnavalininate + 2 Hydrogen peroxide + 4 H+ + 2 superoxide in the cytoplasm. Catalase (EC 1.11.1.6), encoded by HMPREF1391_RS04210 or WP_000247377.1 or HMPREF1391_RS06940.

Subsystem: Tryptophan metabolism